Phosphatidylcholine Biosynthesis PC(22:4(7Z,10Z,13Z,16Z)/22:2(13Z,16Z)) (SMP0131233, PW132901)

Organism: Mus musculus
Category: Metabolite Pathway / Metabolic
Propagated by homology from PW015775

Reactions among these elements
1. Ethanolamine + Adenosine triphosphate => O-Phosphoethanolamine + Adenosine diphosphate + Hydrogen Ion; enzyme: Choline/ethanolamine kinase (Chka)
2. Cytidine triphosphate + O-Phosphoethanolamine => Pyrophosphate + CDP-ethanolamine; enzyme: Ethanolamine-phosphate cytidylyltransferase (Pcyt2)
3. CDP-ethanolamine + DG(22:4(7Z,10Z,13Z,16Z)/22:2(13Z,16Z)/0:0) => Cytidine monophosphate + PE(22:4(7Z,10Z,13Z,16Z)/22:2(13Z,16Z)); enzyme: Choline/ethanolaminephosphotransferase
4. S-Adenosylmethionine + PE(22:4(7Z,10Z,13Z,16Z)/22:2(13Z,16Z)) => S-Adenosylhomocysteine + PE-NMe(22:4(7Z,10Z,13Z,16Z)/22:2(13Z,16Z)); enzyme: Phosphatidylethanolamine N-methyltransferase
5. PE-NMe(22:4(7Z,10Z,13Z,16Z)/22:2(13Z,16Z)) + S-Adenosylmethionine => PE-NMe2(22:4(7Z,10Z,13Z,16Z)/22:2(13Z,16Z)) + S-Adenosylhomocysteine; enzyme: Phosphatidylethanolamine N-methyltransferase
6. S-Adenosylmethionine + PE-NMe2(22:4(7Z,10Z,13Z,16Z)/22:2(13Z,16Z)) => S-Adenosylhomocysteine + PC(22:4(7Z,10Z,13Z,16Z)/22:2(13Z,16Z)); enzyme: Phosphatidylethanolamine N-methyltransferase
7. Choline + Adenosine triphosphate => Phosphorylcholine + Adenosine diphosphate; enzyme: Choline/ethanolamine kinase (Chka)
8. Phosphorylcholine + Cytidine triphosphate + Hydrogen Ion => CDP-Choline + Pyrophosphate; enzyme: Choline-phosphate cytidylyltransferase (Pcyt1a)
9. CDP-Choline + DG(22:4(7Z,10Z,13Z,16Z)/22:2(13Z,16Z)/0:0) => Cytidine monophosphate + Hydrogen Ion + PC(22:4(7Z,10Z,13Z,16Z)/22:2(13Z,16Z)); enzyme: Choline/ethanolaminephosphotransferase
10. PS(22:4(7Z,10Z,13Z,16Z)/22:2(13Z,16Z)) => PE(22:4(7Z,10Z,13Z,16Z)/22:2(13Z,16Z)) + Carbon dioxide; enzyme: Phosphatidylserine decarboxylase

Proteins
Ethanolamine-phosphate cytidylyltransferase (Pcyt2, Q922E4); Phosphatidylethanolamine N-methyltransferase (Pemt, Q61907); Phosphatidylethanolamine N-methyltransferase (Pemt, Q8R0I1); Choline-phosphate cytidylyltransferase; Choline/ethanolamine kinase; Choline/EthanolaminePhosphoTransferase

Genes in the diagram
Chka, Cept1

Metabolites
Adenosine diphosphate; Adenosine triphosphate; Carbon dioxide; CDP-Choline; CDP-ethanolamine; Choline; Cytidine monophosphate; Cytidine triphosphate; DG(22:4(7Z,10Z,13Z,16Z)/22:2(13Z,16Z)/0:0); Ethanolamine; Hydrogen Ion; O-Phosphoethanolamine; PC(22:4(7Z,10Z,13Z,16Z)/22:2(13Z,16Z)); PE(22:4(7Z,10Z,13Z,16Z)/22:2(13Z,16Z)); PE-NMe(22:4(7Z,10Z,13Z,16Z)/22:2(13Z,16Z)); PE-NMe2(22:4(7Z,10Z,13Z,16Z)/22:2(13Z,16Z)); Phosphorylcholine; PS(22:4(7Z,10Z,13Z,16Z)/22:2(13Z,16Z)); Pyrophosphate; S-Adenosylhomocysteine; S-Adenosylmethionine

Description
Phosphatidylcholines (PC) are a class of phospholipids that incorporate a phosphocholine headgroup into a diacylglycerol backbone. They are the most abundant phospholipid in eukaryotic cell membranes and has both structural and signalling roles. In eukaryotes, there exist two phosphatidylcholine biosynthesis pathways: the Kennedy pathway and the methylation pathway. The Kennedy pathway begins with the direct phosphorylation of free choline into phosphocholine followed by conversion into CDP-choline and subsequently phosphatidylcholine. It is the major synthesis route in animals. The methylation pathway involves the 3 successive methylations of phosphatidylethanolamine to form phosphatidylcholine. The first reaction of the Kennedy pathway involves the cytosol-localized enzyme choline/ethanolamine kinase catalyzing the conversion of choline into phosphocholine. Second, choline-phosphate cytidylyltransferase, localized to the endoplasmic reticulum membrane, catalyzes the conversion of phosphocholine to CDP-choline. Last, choline/ethanolaminephosphotransferase catalyzes phosphatidylcholine biosynthesis from CDP-choline. It requires either magnesium or manganese ions as cofactors. A parallel Kennedy pathway forms phosphatidylethanolamine from ethanolamine - the only difference being a different enzyme, ethanolamine-phosphate cytidylyltransferase, catalyzing the second step. Phosphatidylethanolamine is also synthesized from phosphatidylserine in the mitochondrial membrane by phosphatidylserine decarboxylase. Phosphatidylethanolamine funnels into the methylation pathway in which phosphatidylethanolamine N-methyltransferase (PEMT) then catalyzes three sequential N-methylation steps to convert phosphatidylethanolamine to phosphatidylcholine. PEMT uses S-adenosyl-L-methionine as a methyl donor.

References
PMID 8307580, PMID 7918629, PMID 9148929, PMID 15489334, PMID 21183079, PMID 9714798, PMID 10706593, PMID 19468303